GCA_040096145.1 (dienerlab/2026_strain_course): adenosine deoxyribonucleotides de novo biosynthesis II
Organism: an organism or community that the file does not name
21 reactions and 7 genes.

1. ATP:2'-deoxy-5-hydroxymethylcytidine-5'-diphosphate phosphotransferase (rxn00107_c0), EC 2.7.4.6
   ATP + 2'-Deoxy-5-hydroxymethylcytidine-5'-diphosphate <-> ADP + 2'-Deoxy-5-hydroxymethylcytidine-5'-triphosphate  (cytosol)
   Genes: JBBMFH010000006_1_91 or JBBMFH010000015_1_66

2. ATP:UDP phosphotransferase (rxn00117_c0), EC 2.7.4.6
   ATP + UDP <-> ADP + UTP  (cytosol)
   Genes: JBBMFH010000006_1_91 or JBBMFH010000015_1_66

3. Anaerobic Uridine desoxribonucleotide-triphosphate reductase (rxn90016_c0), EC 1.1.98.6
   H+ + UTP + Formate -> H2O + CO2 + dUTP  (cytosol)
   Genes: JBBMFH010000010_1_25

4. ATP:dUDP phosphotransferase (rxn01678_c0), EC 2.7.4.6
   ATP + dUDP <-> ADP + dUTP  (cytosol)
   Genes: JBBMFH010000006_1_91 or JBBMFH010000015_1_66

5. ATP:GDP phosphotransferase (rxn00237_c0), EC 2.7.4.6
   ATP + GDP <-> ADP + GTP  (cytosol)
   Genes: JBBMFH010000006_1_91 or JBBMFH010000015_1_66

6. ATP:nucleoside-diphosphate phosphotransferase (rxn00238_c0), EC 2.7.4.6
   ATP + NDP <-> ADP + NTP  (cytosol)
   Genes: JBBMFH010000006_1_91 or JBBMFH010000015_1_66

7. ATP:CDP phosphotransferase (rxn00409_c0), EC 2.7.4.6
   ATP + CDP <-> ADP + CTP  (cytosol)
   Genes: JBBMFH010000006_1_91 or JBBMFH010000015_1_66

8. Anaerobic Cytosine desoxribonucleotide-triphosphate reductase (rxn90014_c0), EC 1.1.98.6
   H+ + Formate + CTP -> H2O + CO2 + dCTP  (cytosol)
   Genes: JBBMFH010000010_1_25

9. ATP:dCDP phosphotransferase (rxn01673_c0), EC 2.7.4.6
   ATP + dCDP <-> ADP + dCTP  (cytosol)
   Genes: JBBMFH010000006_1_91 or JBBMFH010000015_1_66

10. ATP:IDP phosphotransferase (rxn00515_c0), EC 2.7.4.6
   ATP + IDP <-> ADP + ITP  (cytosol)
   Genes: JBBMFH010000006_1_91 or JBBMFH010000015_1_66

11. ATP:dTDP phosphotransferase (rxn01512_c0), EC 2.7.4.6
   ATP + dTDP <-> ADP + TTP  (cytosol)
   Genes: JBBMFH010000006_1_91 or JBBMFH010000015_1_66

12. ATP:dIDP phosphotransferase (rxn02517_c0), EC 2.7.4.6
   ATP + dIDP <-> ADP + dITP  (cytosol)
   Genes: JBBMFH010000006_1_91 or JBBMFH010000015_1_66

13. Anaerobic Adenosine desoxribonucleotide-triphosphate reductase (rxn90013_c0), EC 1.1.98.6
   H+ + ATP + Formate -> H2O + CO2 + dATP  (cytosol)
   Genes: JBBMFH010000010_1_25

14. ATP:dADP phosphotransferase (rxn00839_c0), EC 2.7.4.6
   ATP + dADP <-> ADP + dATP  (cytosol)
   Genes: JBBMFH010000006_1_91 or JBBMFH010000015_1_66

15. Anaerobic Guanine desoxribonucleotide-triphosphate reductase (rxn90015_c0), EC 1.1.98.6
   H+ + Formate + GTP -> H2O + CO2 + dGTP  (cytosol)
   Genes: JBBMFH010000010_1_25

16. ATP:dGDP phosphotransferase (rxn01353_c0), EC 2.7.4.6
   ATP + dGDP <-> ADP + dGTP  (cytosol)
   Genes: JBBMFH010000006_1_91 or JBBMFH010000015_1_66

17. 2'-Deoxyadenosine 5'-diphosphate:oxidized-thioredoxin 2'-oxidoreductase (rxn05231_c0), EC 1.17.4.1
   ADP + trdrd -> H2O + dADP + trdox  (cytosol)
   Genes: (JBBMFH010000001_1_290 or JBBMFH010000003_1_153) and (JBBMFH010000001_1_291 or JBBMFH010000003_1_152)

18. 2'-Deoxyribonucleoside diphosphate:oxidized-thioredoxin 2'-oxidoreductase (rxn06641_c0), EC 1.17.4.1
   H2O + trdox + 2'-Deoxyribonucleoside diphosphate <-> trdrd + Ribonucleoside diphosphate  (cytosol)
   Genes: (JBBMFH010000001_1_290 or JBBMFH010000003_1_153) and (JBBMFH010000001_1_291 or JBBMFH010000003_1_152)

19. 2'-Deoxyguanosine 5'-diphosphate:oxidized-thioredoxin 2'-oxidoreductase (rxn05233_c0), EC 1.17.4.1
   GDP + trdrd -> H2O + dGDP + trdox  (cytosol)
   Genes: (JBBMFH010000001_1_290 or JBBMFH010000003_1_153) and (JBBMFH010000001_1_291 or JBBMFH010000003_1_152)

20. 2'-Deoxyuridine 5'-diphosphate:oxidized-thioredoxin 2'-oxidoreductase (rxn06075_c0), EC 1.17.4.1
   UDP + trdrd -> H2O + dUDP + trdox  (cytosol)
   Genes: (JBBMFH010000001_1_290 or JBBMFH010000003_1_153) and (JBBMFH010000001_1_291 or JBBMFH010000003_1_152)

21. 2'-Deoxycytidine diphosphate:oxidized-thioredoxin 2'-oxidoreductase (rxn06076_c0), EC 1.17.4.1
   CDP + trdrd -> H2O + dCDP + trdox  (cytosol)
   Genes: (JBBMFH010000001_1_290 or JBBMFH010000003_1_153) and (JBBMFH010000001_1_291 or JBBMFH010000003_1_152)

Genes: JBBMFH010000006_1_91, JBBMFH010000015_1_66, JBBMFH010000001_1_290, JBBMFH010000003_1_153, JBBMFH010000001_1_291, JBBMFH010000003_1_152, JBBMFH010000010_1_25